AGORA2 Bifidobacterium adolescentis L2 32: Urea cycle
Organism: Bifidobacterium adolescentis L2 32
9 reactions and 10 genes.

reaction | equation | compartment | EC | gene rule | PMID
ACGS: N-acetylglutamate synthase | Acetyl-CoA + L-glutamate → N-acetyl-L-glutamate(2-) + CoA + H+ | cytosol | 2.3.1.1 | 411481.5.1586_19.peg | -
ACODAr: Acetylornithine deacetylase, reversible | N(2)-acetyl-L-ornithine + H2O ⇌ Acetate + Ornithine | cytosol | 3.5.1.14, 3.5.1.16 | 411481.5.1584_8.peg | -
CITRH: L Citrulline N5 carbamoyldihydrolase | L-citrulline + H2O + 2 H+ ⇌ CO2 + Ammonium + Ornithine | cytosol | - | WP_033499490.1 or BIFADO_RS05655 | -
GLYAMDTRc: Glycine Amidinotransferase, Cytosolic | L-arginine + Glycine ⇌ guanidinoacetic acid + Ornithine | cytosol | 2.1.4.1 | BIFADO_RS05790 or WP_003809209.1 | -
OCBT: ornithine carbamoyltransferase | Carbamoyl phosphate + Ornithine ⇌ L-citrulline + H+ + phosphate | cytosol | 2.1.3.3 | 411481.5.1583_21.peg | -
ORNDC: Ornithine Decarboxylase | H+ + Ornithine → CO2 + Putrescine | cytosol | 4.1.1.17 | BIFADO_RS07175 or WP_003809829.1 | -
SPMS: Spermidine Synthase | S-Adenosylmethioninamine + Putrescine → 5-Methylthioadenosine + H+ + Spermidine | cytosol | 2.5.1.16 | - | -
AGPR: N-acetyl-g-glutamyl-phosphate reductase | 2-acetamido-5-oxopentanoate + NADP+ + phosphate ⇌ N-acetyl-L-gamma-glutamyl phosphate(3-) + H+ + NADPH | cytosol | 1.2.1.38 | 411481.5.1585.peg | -
G5SADs: L-Glutamate 5-Semialdehyde Dehydratase (Spontaneous) | L-Glutamate 5-semialdehyde → 1-Pyrroline-5-carboxylate + H2O + H+ | cytosol | - | - | -